GCA_002222615.2 (dienerlab/2026_strain_course): stearate biosynthesis II (bacteria and plants)
Organism: an organism or community that the file does not name
114 reactions and 10 genes.

reaction | equation | compartment | EC | gene rule | PMID
rxn00873_c0: Butanoate:CoA ligase (AMP-forming) | ATP + CoA + Butyrate -> H+ + AMP + PPi + Butyryl-CoA | cytosol | 6.2.1.2, 6.2.1.3 | CP022412_2_1114 or CP022412_2_421 or CP022412_2_980 | -
rxn00947_c0: Palmitate:CoA ligase (AMP-forming) | ATP + CoA + Palmitate -> H+ + AMP + PPi + Palmitoyl-CoA | cytosol | 6.2.1.2, 6.2.1.3 | CP022412_2_1114 or CP022412_2_421 or CP022412_2_980 | -
rxn05247_c0: FACOAL140(ISO) | ATP + CoA + fa1 -> AMP + PPi + fa1coa | cytosol | 6.2.1.2, 6.2.1.3 | CP022412_2_1114 or CP022412_2_421 or CP022412_2_980 | -
rxn05248_c0: FACOAL150(anteiso) | ATP + CoA + fa4 -> AMP + PPi + fa4coa | cytosol | 6.2.1.2, 6.2.1.3 | CP022412_2_1114 or CP022412_2_421 or CP022412_2_980 | -
rxn05249_c0: FACOAL150(ISO) | ATP + CoA + fa3 -> AMP + PPi + fa3coa | cytosol | 6.2.1.2, 6.2.1.3 | CP022412_2_1114 or CP022412_2_421 or CP022412_2_980 | -
rxn05250_c0: FACOAL160(ISO) | ATP + CoA + fa6 -> AMP + PPi + fa6coa | cytosol | 6.2.1.2, 6.2.1.3 | CP022412_2_1114 or CP022412_2_421 or CP022412_2_980 | -
rxn05251_c0: FACOAL170(anteiso) | ATP + CoA + fa12 -> AMP + PPi + fa12coa | cytosol | 6.2.1.2, 6.2.1.3 | CP022412_2_1114 or CP022412_2_421 or CP022412_2_980 | -
rxn05252_c0: FACOAL170(ISO) | ATP + CoA + fa11 -> AMP + PPi + fa11coa | cytosol | 6.2.1.2, 6.2.1.3 | CP022412_2_1114 or CP022412_2_421 or CP022412_2_980 | -
rxn05324_c0: Dodecanoyl-[acyl-carrier protein]:malonyl-CoA C-acyltransferase(decarboxylating, oxoacyl- and enoyl-reducing) | H+ + NADH + (2E)-Dodecenoyl-[acp] -> NAD + Dodecanoyl-ACP | cytosol | 2.3.1.85, 2.3.1.86 | CP022412_2_1114 or CP022412_2_3154 or CP022412_2_421 or CP022412_2_980 | -
rxn05345_c0: dodecanoyl-[acyl-carrier-protein]:malonyl-[acyl-carrier-protein] C-acyltransferase (decarboxylating) | H+ + Dodecanoyl-ACP + Malonyl-acyl-carrierprotein- -> CO2 + 3-oxotetradecanoyl-acp + ACP | cytosol | 2.3.1.85, 2.3.1.86 | CP022412_2_1114 or CP022412_2_1161 or CP022412_2_2322 or CP022412_2_421 or CP022412_2_848 or CP022412_2_980 | -
rxn05342_c0: (3R)-3-Hydroxytetradecanoyl-[acyl-carrier-protein]:NADP+ oxidoreductase | NADP + HMA <-> H+ + NADPH + 3-oxotetradecanoyl-acp | cytosol | 2.3.1.85, 2.3.1.86 | CP022412_2_1114 or CP022412_2_421 or CP022412_2_980 | -
rxn06556_c0: Dodecanoyl-[acyl-carrier-protein] hydrolase | H2O + Dodecanoyl-ACP -> H+ + ACP + ddca | cytosol | 3.1.2.21 | CP022412_2_2307 or CP022412_2_234 | -
rxn09452_c0: acyl-coenzyme A ligase | ATP + CoA + ddca -> H+ + AMP + PPi + Lauroyl-CoA | cytosol | 6.2.1.2, 6.2.1.3 | CP022412_2_1114 or CP022412_2_421 or CP022412_2_980 | -
rxn05329_c0: (3R)-3-Hydroxybutanoyl-[acyl-carrier-protein] hydro-lyase | (R)-3-Hydroxybutanoyl-[acyl-carrier protein] -> H2O + But-2-enoyl-[acyl-carrier protein] | cytosol | 4.2.1.59 | CP022412_2_1436 | -
rxn05322_c0: Butyryl-[acyl-carrier protein]:malonyl-CoA C-acyltransferase(decarboxylating, oxoacyl- and enoyl-reducing) | H+ + NADH + But-2-enoyl-[acyl-carrier protein] -> NAD + Butyryl-ACP | cytosol | 2.3.1.85, 2.3.1.86 | CP022412_2_1114 or CP022412_2_3154 or CP022412_2_421 or CP022412_2_980 | -
rxn05346_c0: butyryl-[acyl-carrier protein]:malonyl-[acyl-carrier-protein] C-acyltransferase (decarboxylating) | H+ + Butyryl-ACP + Malonyl-acyl-carrierprotein- -> CO2 + 3-Oxohexanoyl-[acp] + ACP | cytosol | 2.3.1.85, 2.3.1.86 | CP022412_2_1114 or CP022412_2_1161 or CP022412_2_2322 or CP022412_2_421 or CP022412_2_848 or CP022412_2_980 | -
rxn05337_c0: (3R)-3-Hydroxyhexanoyl-[acyl-carrier-protein]:NADP+ oxidoreductase | NADP + D-3-Hydroxyhexanoyl-[acp] <-> H+ + NADPH + 3-Oxohexanoyl-[acp] | cytosol | 2.3.1.85, 2.3.1.86 | CP022412_2_1114 or CP022412_2_421 or CP022412_2_980 | -
rxn07981_c0: 3-hydroxyacyl-[acyl-carrier-protein] dehydratase (n-C4:0) | (R)-3-Hydroxyacyl-[acyl-carrier protein] <-> H2O + But-2-enoyl-[acyl-carrier protein] | cytosol | 4.2.1.59 | CP022412_2_1436 | -
rxn05330_c0: (3R)-3-Hydroxybutanoyl-[acyl-carrier-protein] hydro-lyase | D-3-Hydroxyhexanoyl-[acp] <-> H2O + (2E)-Hexenoyl-[acp] | cytosol | 2.3.1.85, 2.3.1.86 | CP022412_2_1114 or CP022412_2_1436 or CP022412_2_421 or CP022412_2_980 | -
rxn05326_c0: Hexanoyl-[acyl-carrier protein]:malonyl-CoA C-acyltransferase(decarboxylating, oxoacyl- and enoyl-reducing) | H+ + NADH + (2E)-Hexenoyl-[acp] -> NAD + Hexanoyl-ACP | cytosol | 2.3.1.85, 2.3.1.86 | CP022412_2_1114 or CP022412_2_3154 or CP022412_2_421 or CP022412_2_980 | -
rxn05350_c0: hexanoyl-[acyl-carrier protein]:malonyl-[acyl-carrier-protein] C-acyltransferase (decarboxylating) | H+ + Hexanoyl-ACP + Malonyl-acyl-carrierprotein- -> CO2 + 3-oxooctanoyl-acp + ACP | cytosol | 2.3.1.85, 2.3.1.86 | CP022412_2_1114 or CP022412_2_1161 or CP022412_2_2322 or CP022412_2_421 or CP022412_2_848 or CP022412_2_980 | -
rxn05341_c0: (3R)-3-Hydroxyoctanoyl-[acyl-carrier-protein]:NADP+ oxidoreductase | NADP + (R)-3-Hydroxyoctanoyl-[acyl-carrier protein] <-> H+ + NADPH + 3-oxooctanoyl-acp | cytosol | 2.3.1.85, 2.3.1.86 | CP022412_2_1114 or CP022412_2_421 or CP022412_2_980 | -
rxn05332_c0: (3R)-3-Hydroxypalmitoyl-[acyl-carrier-protein] hydro-lyase | R-3-hydroxypalmitoyl-acyl-carrierprotein- <-> H2O + (2E)-Hexadecenoyl-[acp] | cytosol | 2.3.1.85, 2.3.1.86 | CP022412_2_1114 or CP022412_2_1436 or CP022412_2_421 or CP022412_2_980 | -
rxn05328_c0: Hexadecanoyl-[acyl-carrier protein]:malonyl-CoA C-acyltransferase(decarboxylating, oxoacyl- and enoyl-reducing) | H+ + NADH + (2E)-Hexadecenoyl-[acp] -> NAD + hexadecanoyl-acp | cytosol | 2.3.1.85, 2.3.1.86 | CP022412_2_1114 or CP022412_2_3154 or CP022412_2_421 or CP022412_2_980 | -
rxn08392_c0: trans hexadecenoyl-[acp] reductase | H+ + NADH + (2E)-Hexadecenoyl-[acp] -> NAD + Palmitoyl-ACP | cytosol | 1.3.1.9 | CP022412_2_3154 | -
rxn08001_c0: 3-oxoacyl-[acyl-carrier-protein] synthase (n-C18:0) | H+ + Malonyl-acyl-carrierprotein- + Palmitoyl-ACP -> CO2 + ACP + 3-Oxooctadecanoyl-[acyl-carrier protein] | cytosol | 2.3.1.179, 2.3.1.41 | CP022412_2_848 | -
rxn07992_c0: 3-oxoacyl-[acyl-carrier-protein] reductase (n-C18:0) | H+ + NADPH + 3-Oxooctadecanoyl-[acyl-carrier protein] <-> NADP + R-3-Hydroxyoctadecanoyl-acyl-carrierprotein- | cytosol | 1.1.1.100 | - | -
rxn07979_c0: 3-hydroxyacyl-[acyl-carrier-protein] dehydratase (n-C18:0) | R-3-Hydroxyoctadecanoyl-acyl-carrierprotein- -> H2O + trans-octadec-2-enoyl-[acyl-carrier protein] | cytosol | 4.2.1.59 | CP022412_2_1436 | -
rxn05334_c0: (3R)-3-Hydroxybutanoyl-[acyl-carrier-protein] hydro-lyase | (R)-3-Hydroxyoctanoyl-[acyl-carrier protein] -> H2O + (2E)-Octenoyl-[acp] | cytosol | 2.3.1.85, 2.3.1.86 | CP022412_2_1114 or CP022412_2_1436 or CP022412_2_421 or CP022412_2_980 | -
rxn05325_c0: Octanoyl-[acyl-carrier protein]:malonyl-CoA C-acyltransferase(decarboxylating, oxoacyl- and enoyl-reducing) | H+ + NADH + (2E)-Octenoyl-[acp] -> NAD + Octanoyl-ACP | cytosol | 2.3.1.85, 2.3.1.86 | CP022412_2_1114 or CP022412_2_3154 or CP022412_2_421 or CP022412_2_980 | -
rxn05343_c0: Octanoyl-[acyl-carrier protein]:malonyl-[acyl-carrier-protein] C-acyltransferase (decarboxylating) | H+ + Octanoyl-ACP + Malonyl-acyl-carrierprotein- -> CO2 + 3-oxodecanoyl-acp + ACP | cytosol | 2.3.1.85, 2.3.1.86 | CP022412_2_1114 or CP022412_2_1161 or CP022412_2_2322 or CP022412_2_421 or CP022412_2_848 or CP022412_2_980 | -
rxn05338_c0: (3R)-3-Hydroxydecanoyl-[acyl-carrier-protein]:NADP+ oxidoreductase | H+ + NADPH + 3-oxodecanoyl-acp -> NADP + (R)-3-Hydroxydecanoyl-[acyl-carrier protein] | cytosol | 2.3.1.85, 2.3.1.86 | CP022412_2_1114 or CP022412_2_421 or CP022412_2_980 | -
rxn05333_c0: (3R)-3-Hydroxybutanoyl-[acyl-carrier-protein] hydro-lyase | (R)-3-Hydroxydecanoyl-[acyl-carrier protein] <-> H2O + (2E)-Decenoyl-[acp] | cytosol | 2.3.1.85, 2.3.1.86 | CP022412_2_1114 or CP022412_2_1436 or CP022412_2_421 or CP022412_2_980 | -
rxn05327_c0: Decanoyl-[acyl-carrier protein]:malonyl-CoA C-acyltransferase(decarboxylating, oxoacyl- and enoyl-reducing) | H+ + NADH + (2E)-Decenoyl-[acp] -> NAD + Decanoyl-ACP | cytosol | 2.3.1.85, 2.3.1.86 | CP022412_2_1114 or CP022412_2_3154 or CP022412_2_421 or CP022412_2_980 | -
rxn05348_c0: Decanoyl-[acyl-carrier protein]:malonyl-[acyl-carrier-protein] C-acyltransferase (decarboxylating) | H+ + Decanoyl-ACP + Malonyl-acyl-carrierprotein- -> CO2 + 3-oxododecanoyl-acp + ACP | cytosol | 2.3.1.85, 2.3.1.86 | CP022412_2_1114 or CP022412_2_1161 or CP022412_2_2322 or CP022412_2_421 or CP022412_2_848 or CP022412_2_980 | -
rxn05340_c0: (3R)-3-Hydroxydodecanoyl-[acyl-carrier-protein]:NADP+ oxidoreductase | NADP + D-3-Hydroxydodecanoyl-[acp] <-> H+ + NADPH + 3-oxododecanoyl-acp | cytosol | 2.3.1.85, 2.3.1.86 | CP022412_2_1114 or CP022412_2_421 or CP022412_2_980 | -
rxn08433_c0: fatty-acyl-ACP hydrolase | H2O + Decanoyl-ACP -> H+ + ACP + Decanoate | cytosol | 3.1.2.14 | - | -
rxn09453_c0: fatty-acid--CoA ligase (decanoate), peroxisomal | ATP + CoA + Decanoate -> H+ + AMP + PPi + Decanoyl-CoA | cytosol | 6.2.1.2, 6.2.1.3 | CP022412_2_1114 or CP022412_2_421 or CP022412_2_980 | -
rxn08438_c0: fatty-acyl-ACP hydrolase | H2O + Octanoyl-ACP -> H+ + ACP + octanoate | cytosol | 3.1.2.14 | - | -
rxn09444_c0: octanoyl-CoA ligase | ATP + CoA + octanoate -> H+ + AMP + PPi + Octanoyl-CoA | cytosol | 6.2.1.2, 6.2.1.3 | CP022412_2_1114 or CP022412_2_421 or CP022412_2_980 | -
rxn05335_c0: (3R)-3-Hydroxypalmitoyl-[acyl-carrier-protein] hydro-lyase | HMA <-> H2O + (2E)-Tetradecenoyl-[acp] | cytosol | 2.3.1.85, 2.3.1.86 | CP022412_2_1114 or CP022412_2_1436 or CP022412_2_421 or CP022412_2_980 | -
rxn05323_c0: Tetradecanoyl-[acyl-carrier protein]:malonyl-CoA C-acyltransferase(decarboxylating, oxoacyl- and enoyl-reducing) | H+ + NADH + (2E)-Tetradecenoyl-[acp] -> NAD + Myristoyl-ACP | cytosol | 2.3.1.85, 2.3.1.86 | CP022412_2_1114 or CP022412_2_3154 or CP022412_2_421 or CP022412_2_980 | -
rxn05344_c0: Tetradecanoyl-[acyl-carrier protein]:malonyl-[acyl-carrier-protein] C-acyltransferase (decarboxylating) | H+ + Myristoyl-ACP + Malonyl-acyl-carrierprotein- -> CO2 + 3-oxohexadecanoyl-acp + ACP | cytosol | 2.3.1.85, 2.3.1.86 | CP022412_2_1114 or CP022412_2_1161 or CP022412_2_2322 or CP022412_2_421 or CP022412_2_848 or CP022412_2_980 | -
rxn05336_c0: (3R)-3-Hydroxypalmitoyl-[acyl-carrier-protein]:NADP+ oxidoreductase | NADP + R-3-hydroxypalmitoyl-acyl-carrierprotein- <-> H+ + NADPH + 3-oxohexadecanoyl-acp | cytosol | 2.3.1.85, 2.3.1.86 | CP022412_2_1114 or CP022412_2_421 or CP022412_2_980 | -
rxn08434_c0: fatty-acyl-ACP hydrolase | H2O + Myristoyl-ACP -> H+ + ACP + Myristic acid | cytosol | 3.1.2.14 | - | -
rxn05736_c0: acyl-coenzyme A ligase | ATP + CoA + Myristic acid -> H+ + AMP + PPi + Myristoyl-CoA | cytosol | 6.2.1.2, 6.2.1.3 | CP022412_2_1114 or CP022412_2_421 or CP022412_2_980 | -
rxn05339_c0: (3R)-3-Hydroxybutanoyl-[acyl-carrier protein]:NADP+ oxidoreductase | NADP + (R)-3-Hydroxybutanoyl-[acyl-carrier protein] <-> H+ + NADPH + Acetoacetyl-ACP | cytosol | 2.3.1.85, 2.3.1.86 | CP022412_2_1114 or CP022412_2_421 or CP022412_2_980 | -
rxn05347_c0: Acyl-[acyl-carrier-protein]:malonyl-[acyl-carrier-protein] C-acyltransferase (decarboxylating) | H+ + Malonyl-acyl-carrierprotein- + Acetyl-ACP -> CO2 + Acetoacetyl-ACP + ACP | cytosol | 2.3.1.85, 2.3.1.86 | CP022412_2_1114 or CP022412_2_1161 or CP022412_2_2322 or CP022412_2_421 or CP022412_2_848 or CP022412_2_980 | -
rxn05360_c0: 4-methyl-3-oxo-hexanoyl-ACP:NADP+ oxidoreductase | H+ + NADPH + 4-methyl-3-oxo-hexanoyl-ACP <-> NADP + 4-methyl-3-hydroxy-hexanoyl-ACP | cytosol | 1.1.1.100 | - | -
rxn05364_c0: 6-methyl-3-oxo-octanoyl-ACP:NADP+ oxidoreductase | H+ + NADPH + 6-methyl-3-oxo-octanoyl-ACP <-> NADP + 6-methyl-3-hydroxy-octanoyl-ACP | cytosol | 1.1.1.100 | - | -
rxn05368_c0: 8-methyl-3-oxo-decanoyl-ACP:NADP+ oxidoreductase | H+ + NADPH + 8-methyl-3-oxo-decanoyl-ACP <-> NADP + 8-methyl-3-hydroxy-decanoyl-ACP | cytosol | 1.1.1.100 | - | -
rxn05372_c0: 10-methyl-3-oxo-dodecanoyl-ACP:NADP+ oxidoreductase | H+ + NADPH + 10-methyl-3-oxo-dodecanoyl-ACP <-> NADP + 10-methyl-3-hydroxy-dodecanoyl-ACP | cytosol | 1.1.1.100 | - | -
rxn05376_c0: 12-methyl-3-oxo-tetra-decanoyl-ACP:NADP+ oxidoreductase | H+ + NADPH + 12-methyl-3-oxo-tetra-decanoyl-ACP <-> NADP + 12-methyl-3-hydroxy-tetra-decanoyl-ACP | cytosol | 1.1.1.100 | - | -
rxn05380_c0: 14-methyl-3-oxo-hexa-decanoyl-ACP:NADP+ oxidoreductase | H+ + NADPH + 14-methyl-3-oxo-hexa-decanoyl-ACP <-> NADP + 14-methyl-3-hydroxy-hexa-decanoyl-ACP | cytosol | 1.1.1.100 | - | -
rxn05385_c0: 5-methyl-3-oxo-hexanoyl-ACP:NADP+ oxidoreductase | H+ + NADPH + 5-methyl-3-oxo-hexanoyl-ACP <-> NADP + 5-methyl-3-hydroxy-hexanoyl-ACP | cytosol | 1.1.1.100 | - | -
rxn05389_c0: 7-methyl-3-oxo-octanoyl-ACP:NADP+ oxidoreductase | H+ + NADPH + 7-methyl-3-oxo-octanoyl-ACP <-> NADP + 7-methyl-3-hydroxy-octanoyl-ACP | cytosol | 1.1.1.100 | - | -
rxn05393_c0: 9-methyl-3-oxo-decanoyl-ACP:NADP+ oxidoreductase | H+ + NADPH + 9-methyl-3-oxo-decanoyl-ACP <-> NADP + 9-methyl-3-hydroxy-decanoyl-ACP | cytosol | 1.1.1.100 | - | -
rxn05397_c0: 11-methyl-3-oxo-dodecanoyl-ACP:NADP+ oxidoreductase | H+ + NADPH + 11-methyl-3-oxo-dodecanoyl-ACP <-> NADP + 11-methyl-3-hydroxy-dodecanoyl-ACP | cytosol | 1.1.1.100 | - | -
rxn05401_c0: 13-methyl-3-oxo-tetra-decanoyl-ACP:NADP+ oxidoreductase | H+ + NADPH + 13-methyl-3-oxo-tetra-decanoyl-ACP <-> NADP + 13-methyl-3-hydroxy-tetra-decanoyl-ACP | cytosol | 1.1.1.100 | - | -
rxn05405_c0: 15-methyl-3-oxo-hexa-decanoyl-ACP:NADP+ oxidoreductase | H+ + NADPH + 15-methyl-3-oxo-hexa-decanoyl-ACP <-> NADP + 15-methyl-3-hydroxy-hexa-decanoyl-ACP | cytosol | 1.1.1.100 | - | -
rxn05410_c0: 4-methyl-3-oxo-pentanoyl-ACP:NADP+ oxidoreductase | H+ + NADPH + 4-methyl-3-oxo-pentanoyl-ACP <-> NADP + 4-methyl-3-hydroxy-pentanoyl-ACP | cytosol | 1.1.1.100 | - | -
rxn05414_c0: 6-methyl-3-oxo-heptanoyl-ACP:NADP+ oxidoreductase | H+ + NADPH + 6-methyl-3-oxo-heptanoyl-ACP <-> NADP + 6-methyl-3-hydroxy-heptanoyl-ACP | cytosol | 1.1.1.100 | - | -
rxn05418_c0: 8-methyl-3-oxo-nonanoyl-ACP:NADP+ oxidoreductase | H+ + NADPH + 8-methyl-3-oxo-nonanoyl-ACP <-> NADP + 8-methyl-3-hydroxy-nonanoyl-ACP | cytosol | 1.1.1.100 | - | -
rxn05422_c0: 10-methyl-3-oxo-undecanoyl-ACP:NADP+ oxidoreductase | H+ + NADPH + 10-methyl-3-oxo-undecanoyl-ACP <-> NADP + 10-methyl-3-hydroxy-undecanoyl-ACP | cytosol | 1.1.1.100 | - | -
rxn05426_c0: 12-methyl-3-oxo-tridecanoyl-ACP:NADP+ oxidoreductase | H+ + NADPH + 12-methyl-3-oxo-tridecanoyl-ACP <-> NADP + 12-methyl-3-hydroxy-tridecanoyl-ACP | cytosol | 1.1.1.100 | - | -
rxn05430_c0: 14-methyl-3-oxo-pentadecanoyl-ACP:NADP+ oxidoreductase | H+ + NADPH + 14-methyl-3-oxo-pentadecanoyl-ACP <-> NADP + 14-methyl-3-hydroxy-pentadecanoyl-ACP | cytosol | 1.1.1.100 | - | -
rxn05461_c0: 3-Hydroxyoctodecanoyl-ACP:NADP+ oxidoreductase | H+ + NADPH + 3-Oxooctodecanoyl-ACP <-> NADP + 3-Hydroxyoctodecanoyl-ACP | cytosol | 1.1.1.100 | - | -
rxn05994_c0: acyl-[acyl-carrier-protein]:NAD+ oxidoreductase | H+ + NADH + trans-2,3-Dehydroacyl-[acyl-carrier protein] -> NAD + Acyl-[acyl-carrier protein] | cytosol | 1.3.1.9 | CP022412_2_3154 | -
rxn06698_c0: (3R)-3-Hydroxypalmitoyl-[acyl-carrier protein] hydro-lyase | R-3-hydroxypalmitoyl-acyl-carrierprotein- <-> H2O + 2-Hexadecenoyl-[acyl-carrier protein] | cytosol | 4.2.1.59 | CP022412_2_1436 | -
rxn07579_c0: rxn07579 | H+ + NADH + (2E)-Octadecenoyl-[acp] -> NAD + Stearoyl-[acyl-carrier protein] | cytosol | 1.3.1.9 | CP022412_2_3154 | -
rxn34724_c0: RXN-9548 | H2O + Stearoyl-[acyl-carrier protein] -> H+ + ACP + ocdca | cytosol | 3.1.2.14 | - | -
rxn09449_c0: acyl-coenzyme A ligase | ATP + CoA + ocdca -> H+ + AMP + PPi + strcoa | cytosol | 6.2.1.2, 6.2.1.3 | CP022412_2_1114 or CP022412_2_421 or CP022412_2_980 | -
rxn07997_c0: 3-oxoacyl-[acyl-carrier-protein] synthase (n-C12:1) | H+ + Malonyl-acyl-carrierprotein- + cis-dec-3-enoyl-[acyl-carrier protein] -> CO2 + ACP + 3-oxo-cis-dodec-5-enoyl-[acyl-carrier protein] | cytosol | 2.3.1.179, 2.3.1.41 | CP022412_2_848 | -
rxn07987_c0: 3-oxoacyl-[acyl-carrier-protein] reductase (n-C12:1) | H+ + NADPH + 3-oxo-cis-dodec-5-enoyl-[acyl-carrier protein] <-> NADP + (R)-3-hydroxy-cis-dodec-5-enoyl-[acyl-carrier protein] | cytosol | 1.1.1.100 | - | -
rxn07976_c0: 3-hydroxyacyl-[acyl-carrier-protein] dehydratase (n-C12:1) | (R)-3-hydroxy-cis-dodec-5-enoyl-[acyl-carrier protein] -> H2O + trans-3-cis-5-dodecenoyl-[acyl-carrier protein] | cytosol | 4.2.1.59 | CP022412_2_1436 | -
rxn08386_c0: enoyl-[acyl-carrier-protein] reductase (NADH) (n-C12:1) | H+ + NADH + trans-3-cis-5-dodecenoyl-[acyl-carrier protein] <-> NAD + cis-dodec-5-enoyl-[acyl-carrier protein] | cytosol | 1.3.1.9 | CP022412_2_3154 | -
rxn07998_c0: 3-oxoacyl-[acyl-carrier-protein] synthase (n-C14:1) | H+ + Malonyl-acyl-carrierprotein- + cis-dodec-5-enoyl-[acyl-carrier protein] -> CO2 + ACP + 3-oxo-cis-myristol-7-eoyl-[acyl-carrier protein] | cytosol | 2.3.1.179, 2.3.1.41 | CP022412_2_848 | -
rxn07989_c0: 3-oxoacyl-[acyl-carrier-protein] reductase (n-C14:1) | H+ + NADPH + 3-oxo-cis-myristol-7-eoyl-[acyl-carrier protein] <-> NADP + (R)-3-hydroxy-cis-myristol-7-eoyl-[acyl-carrier protein] | cytosol | 1.1.1.100 | - | -
rxn07977_c0: 3-hydroxyacyl-[acyl-carrier-protein] dehydratase (n-C14:1) | (R)-3-hydroxy-cis-myristol-7-eoyl-[acyl-carrier protein] -> H2O + trans-3-cis-7-myristoleoyl-[acyl-carrier protein] | cytosol | 4.2.1.59 | CP022412_2_1436 | -
rxn08390_c0: enoyl-[acyl-carrier-protein] reductase (NADH) (n-C14:1) | H+ + NADH + trans-3-cis-7-myristoleoyl-[acyl-carrier protein] <-> NAD + Tetradecenoyl-ACP | cytosol | 1.3.1.9 | CP022412_2_3154 | -
rxn08000_c0: 3-oxoacyl-[acyl-carrier-protein] synthase (n-C16:1) | H+ + Malonyl-acyl-carrierprotein- + Tetradecenoyl-ACP -> CO2 + ACP + 3-oxo-cis-palm-9-eoyl-[acyl-carrier protein] | cytosol | 2.3.1.179, 2.3.1.41 | CP022412_2_848 | -
rxn07991_c0: 3-oxoacyl-[acyl-carrier-protein] reductase (n-C16:1) | H+ + NADPH + 3-oxo-cis-palm-9-eoyl-[acyl-carrier protein] <-> NADP + (R)-3-hydroxy-cis-palm-9-eoyl-[acyl-carrier protein] | cytosol | 1.1.1.100 | - | -
rxn07978_c0: 3-hydroxyacyl-[acyl-carrier-protein] dehydratase (n-C16:1) | (R)-3-hydroxy-cis-palm-9-eoyl-[acyl-carrier protein] -> H2O + trans-3-cis-9-palmitoleoyl-[acyl-carrier protein] | cytosol | 4.2.1.59 | CP022412_2_1436 | -
rxn08394_c0: enoyl-[acyl-carrier-protein] reductase (NADH) (n-C16:1) | H+ + NADH + trans-3-cis-9-palmitoleoyl-[acyl-carrier protein] <-> NAD + Hexadecenoyl-ACP | cytosol | 1.3.1.9 | CP022412_2_3154 | -
rxn08002_c0: 3-oxoacyl-[acyl-carrier-protein] synthase (n-C18:1) | H+ + Malonyl-acyl-carrierprotein- + Hexadecenoyl-ACP -> CO2 + ACP + 3-oxo-cis-vacc-11-enoyl-[acyl-carrier protein] | cytosol | 2.3.1.179, 2.3.1.41 | CP022412_2_848 | -
rxn07993_c0: 3-oxoacyl-[acyl-carrier-protein] reductase (n-C18:1) | H+ + NADPH + 3-oxo-cis-vacc-11-enoyl-[acyl-carrier protein] <-> NADP + (R)-3-hydroxy-cis-vacc-11-enoyl-[acyl-carrier protein] | cytosol | 1.1.1.100 | - | -
rxn07980_c0: 3-hydroxyacyl-[acyl-carrier-protein] dehydratase (n-C18:1) | (R)-3-hydroxy-cis-vacc-11-enoyl-[acyl-carrier protein] -> H2O + trans-3-cis-11-vacceoyl-[acyl-carrier protein] | cytosol | 4.2.1.59 | CP022412_2_1436 | -
rxn08398_c0: enoyl-[acyl-carrier-protein] reductase (NADH) (n-C18:1) | H+ + NADH + trans-3-cis-11-vacceoyl-[acyl-carrier protein] <-> NAD + Octadecenoyl-ACP | cytosol | 1.3.1.9 | CP022412_2_3154 | -
rxn08448_c0: fatty-acid-CoA ligase (decanoate transport via vectoral Co-A coupling) | ATP [cytosol] + CoA [cytosol] + H+ [extracellular space] + Decanoate [extracellular space] -> 2 H+ [cytosol] + AMP [cytosol] + PPi [cytosol] + Decanoyl-CoA [cytosol] | several | 6.2.1.2, 6.2.1.3 | CP022412_2_1114 or CP022412_2_421 or CP022412_2_980 | -
rxn08449_c0: fatty-acid-CoA ligase (dodecanoate transport via vectoral Co-A coupling) | ATP [cytosol] + CoA [cytosol] + H+ [extracellular space] + ddca [extracellular space] -> 2 H+ [cytosol] + AMP [cytosol] + PPi [cytosol] + Lauroyl-CoA [cytosol] | several | 6.2.1.2, 6.2.1.3 | CP022412_2_1114 or CP022412_2_421 or CP022412_2_980 | -
rxn08450_c0: fatty-acid-CoA ligase (tetradecanoate transport via vectoral Co-A coupling) | ATP [cytosol] + CoA [cytosol] + H+ [extracellular space] + Myristic acid [extracellular space] -> 2 H+ [cytosol] + AMP [cytosol] + PPi [cytosol] + Myristoyl-CoA [cytosol] | several | 6.2.1.2, 6.2.1.3 | CP022412_2_1114 or CP022412_2_421 or CP022412_2_980 | -
rxn08451_c0: fatty-acid-CoA ligase (tetradecenoate transport via vectoral Co-A coupling) | ATP [cytosol] + CoA [cytosol] + H+ [extracellular space] + tetradecenoate [extracellular space] -> H+ [cytosol] + AMP [cytosol] + PPi [cytosol] + Tetradecenoyl-CoA [cytosol] | several | 6.2.1.2, 6.2.1.3 | CP022412_2_1114 or CP022412_2_421 or CP022412_2_980 | -
rxn08452_c0: fatty-acid-CoA ligase (hexadecanoate transport via vectoral Co-A coupling) | ATP [cytosol] + CoA [cytosol] + H+ [extracellular space] + Palmitate [extracellular space] -> 2 H+ [cytosol] + AMP [cytosol] + PPi [cytosol] + Palmitoyl-CoA [cytosol] | several | 6.2.1.2, 6.2.1.3 | CP022412_2_1114 or CP022412_2_421 or CP022412_2_980 | -
rxn08453_c0: fatty-acid-CoA ligase (hexadecenoate transport via vectoral Co-A coupling) | ATP [cytosol] + CoA [cytosol] + H+ [extracellular space] + hexadecenoate [extracellular space] -> H+ [cytosol] + AMP [cytosol] + PPi [cytosol] + Hexadecenoyl-CoA [cytosol] | several | 6.2.1.2, 6.2.1.3 | CP022412_2_1114 or CP022412_2_421 or CP022412_2_980 | -
rxn08454_c0: fatty-acid-CoA ligase (octadecanoate transport via vectoral Co-A coupling) | ATP [cytosol] + CoA [cytosol] + H+ [extracellular space] + ocdca [extracellular space] -> 2 H+ [cytosol] + AMP [cytosol] + PPi [cytosol] + strcoa [cytosol] | several | 6.2.1.2, 6.2.1.3 | CP022412_2_1114 or CP022412_2_421 or CP022412_2_980 | -
rxn08455_c0: fatty-acid-CoA ligase (octadecenoate transport via vectoral Co-A coupling) | ATP [cytosol] + CoA [cytosol] + H+ [extracellular space] + octadecenoate [extracellular space] -> H+ [cytosol] + AMP [cytosol] + PPi [cytosol] + Octadecenoyl-CoA [cytosol] | several | 6.2.1.2, 6.2.1.3 | CP022412_2_1114 or CP022412_2_421 or CP022412_2_980 | -
rxn08456_c0: fatty-acid-CoA ligase (hexanoate transport via vectoral Co-A coupling) | ATP [cytosol] + CoA [cytosol] + H+ [extracellular space] + Hexanoate [extracellular space] -> 2 H+ [cytosol] + AMP [cytosol] + PPi [cytosol] + Hexanoyl-CoA [cytosol] | several | 6.2.1.2, 6.2.1.3 | CP022412_2_1114 or CP022412_2_421 or CP022412_2_980 | -
rxn08457_c0: fatty-acid-CoA ligase (octanoate transport via vectoral Co-A coupling) | ATP [cytosol] + CoA [cytosol] + H+ [extracellular space] + octanoate [extracellular space] -> 2 H+ [cytosol] + AMP [cytosol] + PPi [cytosol] + Octanoyl-CoA [cytosol] | several | 6.2.1.2, 6.2.1.3 | CP022412_2_1114 or CP022412_2_421 or CP022412_2_980 | -
rxn09447_c0: fatty-acid--CoA ligase (octadecynoate) | ATP + CoA + octadecynoate -> AMP + PPi + Octadecynoyl-CoA | cytosol | 6.2.1.2, 6.2.1.3 | CP022412_2_1114 or CP022412_2_421 or CP022412_2_980 | -
rxn09456_c0: fatty-acyl-ACP hydrolase | H2O + Octadecanoyl-ACP -> H+ + ACP + ocdca | cytosol | 3.1.2.14 | - | -
rxn10019_c0: fatty-acid--CoA ligase (Iso-C16:1) | ATP + CoA + Fatty acid (Iso-C16:1) <-> H+ + AMP + PPi + Iso-C16:1 CoA | cytosol | 6.2.1.2, 6.2.1.3 | CP022412_2_1114 or CP022412_2_421 or CP022412_2_980 | -
rxn10020_c0: fatty-acid--CoA ligase (anteiso-C17:1) | ATP + CoA + Fatty acid (Anteiso-C17:1) <-> H+ + AMP + PPi + Anteiso-C17:1 CoA | cytosol | 6.2.1.2, 6.2.1.3 | CP022412_2_1114 or CP022412_2_421 or CP022412_2_980 | -
rxn10021_c0: fatty-acid--CoA ligase (Iso-C17:1) | ATP + CoA + Fatty acid (Iso-C17:1) <-> H+ + AMP + PPi + Iso-C17:1 CoA | cytosol | 6.2.1.2, 6.2.1.3 | CP022412_2_1114 or CP022412_2_421 or CP022412_2_980 | -
rxn10404_c0: fatty-acid--CoA ligase (Iso-C14:0) | ATP + CoA + fa1 -> AMP + PPi + Iso-C14:0 CoA | cytosol | 6.2.1.2, 6.2.1.3 | CP022412_2_1114 or CP022412_2_421 or CP022412_2_980 | -
rxn10405_c0: fatty-acid--CoA ligase (anteiso-C15:0) | ATP + CoA + fa4 -> AMP + PPi + Anteiso-C15:0 CoA | cytosol | 6.2.1.2, 6.2.1.3 | CP022412_2_1114 or CP022412_2_421 or CP022412_2_980 | -
rxn10406_c0: fatty-acid--CoA ligase (Iso-C15:0) | ATP + CoA + fa3 -> AMP + PPi + Iso-C15:0 CoA | cytosol | 6.2.1.2, 6.2.1.3 | CP022412_2_1114 or CP022412_2_421 or CP022412_2_980 | -
rxn10407_c0: fatty-acid--CoA ligase (Iso-C16:0) | ATP + CoA + fa6 -> AMP + PPi + Iso-C16:0 CoA | cytosol | 6.2.1.2, 6.2.1.3 | CP022412_2_1114 or CP022412_2_421 or CP022412_2_980 | -
rxn10409_c0: fatty-acid--CoA ligase (Iso-C17:0) | ATP + CoA + fa11 -> AMP + PPi + Iso-C17:0 CoA | cytosol | 6.2.1.2, 6.2.1.3 | CP022412_2_1114 or CP022412_2_421 or CP022412_2_980 | -
rxn12282_c0: acyl coa transferase (c18:1(c9)) | ATP + CoA + Oleate -> H+ + AMP + PPi + cis-octadec-9-enoyl-coa | cytosol | 6.2.1.2, 6.2.1.3 | CP022412_2_1114 or CP022412_2_421 or CP022412_2_980 | -
rxn13667_c0: b-ketoacyl synthetase (Iso-C14:0) | 12 H+ + 8 NADPH + 4 Malonyl-acyl-carrierprotein- + Iso-C6:0 ACP -> 4 CO2 + 4 H2O + 8 NADP + 4 ACP + Iso-C14:0 ACP | cytosol | 2.3.1.179, 2.3.1.41 | CP022412_2_848 | -
rxn13668_c0: b-ketoacyl synthetase (Iso-C15:0) | 12 H+ + 8 NADPH + 4 Malonyl-acyl-carrierprotein- + Iso-C7:0 ACP -> 4 CO2 + 4 H2O + 8 NADP + 4 ACP + iso-C15:0 ACP | cytosol | 2.3.1.179, 2.3.1.41 | CP022412_2_848 | -
rxn13669_c0: b-ketoacyl synthetase (C15:0) | 15 H+ + 10 NADPH + 5 Malonyl-acyl-carrierprotein- + Fatty Acid (n-C5:0 ACP) -> 5 CO2 + 5 H2O + 10 NADP + 5 ACP + pentadecanoyl-ACP (n-C15:0ACP) | cytosol | 2.3.1.179, 2.3.1.41 | CP022412_2_848 | -
rxn13671_c0: b-ketoacyl synthetase (Iso-C16:0) | 15 H+ + 10 NADPH + 5 Malonyl-acyl-carrierprotein- + Iso-C6:0 ACP -> 5 CO2 + 5 H2O + 10 NADP + 5 ACP + Iso-C16:0 ACP | cytosol | 2.3.1.179, 2.3.1.41 | CP022412_2_848 | -
rxn13673_c0: b-ketoacyl synthetase (C17:0) | 18 H+ + 12 NADPH + 6 Malonyl-acyl-carrierprotein- + Fatty Acid (n-C5:0 ACP) -> 6 CO2 + 6 H2O + 12 NADP + 6 ACP + heptadecanoyl-ACP (n-C17:0ACP) | cytosol | 2.3.1.179, 2.3.1.41 | CP022412_2_848 | -

Genes: CP022412_2_1114, CP022412_2_421, CP022412_2_980, CP022412_2_3154, CP022412_2_1436, CP022412_2_1161, CP022412_2_2322, CP022412_2_848, CP022412_2_2307, CP022412_2_234